AGORA 1.03 Staphylococcus xylosus NJ: Sulfur metabolism
Organism: Staphylococcus xylosus NJ
7 reactions and 9 genes.

1. Adenosine phosphosulfate reductase (Menaquinol)
   Menaquinol 8 + Phosphoadenosine phosphosulfate => 2 proton + Menaquinone 8 + adenosine 3,5-bismonophosphate(4-) + Sulfite  (cytosol)
   Genes: 1262650.3.peg.1631

2. AMP,sulfite:(FAD) oxidoreductase
   AMP + Flavin adenine dinucleotide oxidized + 2 proton + Sulfite <=> 5-adenylyl sulfate(2-) + Flavin adenine dinucleotide reduced  (cytosol)

3. sulfite reductase (NADPH2)
   5 proton + 3 Nicotinamide adenine dinucleotide phosphate - reduced + Sulfite => 3 Water + Hydrogen sulfide + 3 Nicotinamide adenine dinucleotide phosphate  (cytosol)

4. Thiosulfate thiol sulfurtransferase
   2 Reduced glutathione + thiosulfate(2-) <=> Oxidized glutathione + Hydrogen sulfide + Sulfite  (cytosol)
   Genes: g.31520.CDS.2576 or g.31520.CDS.353

5. Sulfate adenyltransferase, EC 2.7.7.4
   ATP + GTP + Water + sulfate => 5-adenylyl sulfate(2-) + GDP + hydrogenphosphate + Diphosphate  (cytosol)
   Genes: 1262650.3.peg.1624

6. AMP,sulfite:thioredoxin-disulfide oxidoreductase(adenosine-5-phosphosulfate-forming)
   Water + Phosphoadenosine phosphosulfate + Reduced thioredoxin => AMP + 2 proton + hydrogenphosphate + Sulfite + Oxidized thioredoxin  (cytosol)
   Genes: (g.31520.CDS.1186) and (g.31520.CDS.1186)

7. Thioredoxin reductase (EC 1.8.1.9)
   proton + Nicotinamide adenine dinucleotide phosphate - reduced + Oxidized thioredoxin <=> Nicotinamide adenine dinucleotide phosphate + Reduced thioredoxin  (cytosol)
   Genes: g.31520.CDS.1716 or g.31520.CDS.103 or g.31520.CDS.2335 or g.31520.CDS.2001